HOT1A3_RAST_annotation_nogap_model_SEED_model (wosnat/HOT1A3-model): Fatty Acid Degradation
Organism: an organism or community that the file does not name
10 reactions and 19 genes.
The model file names no subsystems; reactions are grouped by the subsystem or pathway that their identifiers have in BiGG, VMH, KEGG or MetaCyc, so a group may be only a fragment of its pathway.

reaction | equation | compartment | EC | gene rule | PMID
Acetyl-CoA:acetyl-CoA C-acetyltransferase | 2 Acetyl-CoA -> CoA + Acetoacetyl-CoA | cytosol_0 | 2.3.1.9 | ACZ81_RS08280 or ACZ81_RS06155 or ACZ81_RS02645 | -
(S)-3-Hydroxybutanoyl-CoA:NAD+ oxidoreductase | NAD + (S)-3-Hydroxybutyryl-CoA <-> NADH + H+ + Acetoacetyl-CoA | cytosol_0 | 1.1.1.211, 1.1.1.35 | ACZ81_RS09365 | -
(S)-3-Hydroxybutanoyl-CoA hydro-lyase | (S)-3-Hydroxybutyryl-CoA -> H2O + Crotonyl-CoA | cytosol_0 | 4.2.1.-, 4.2.1.17, 4.2.1.55 | ACZ81_RS12490 or ACZ81_RS06280 or ACZ81_RS11020 | -
Butanoyl-CoA:oxygen 2-oxidoreductase | Crotonyl-CoA + FADH2 -> FAD + H+ + Butyryl-CoA | cytosol_0 | 1.3.3.6, 1.3.8.1, 1.3.99.- | ACZ81_RS13940 or ACZ81_RS08270 or ACZ81_RS14115 or ACZ81_RS00445 or ACZ81_RS11100 or ACZ81_RS11295 or ACZ81_RS08660 | -
Octanoyl-CoA:oxygen 2-oxidoreductase | FAD + H+ + Octanoyl-CoA <-> FADH2 + (2E)-Octenoyl-CoA | cytosol_0 | 1.3.3.6, 1.3.99.-, 1.3.99.13 | ACZ81_RS11100 or ACZ81_RS11295 or ACZ81_RS08660 or ACZ81_RS14115 or ACZ81_RS00445 or ACZ81_RS13940 | -
Decanoyl-CoA:(acceptor) 2,3-oxidoreductase | FAD + H+ + Decanoyl-CoA <-> FADH2 + (2E)-Decenoyl-CoA | cytosol_0 | 1.3.3.6, 1.3.99.-, 1.3.99.13 | ACZ81_RS13940 or ACZ81_RS00445 or ACZ81_RS14115 or ACZ81_RS08660 or ACZ81_RS11100 or ACZ81_RS11295 | -
primary_alcohol:NAD+ oxidoreductase | NAD + 1-Alcohol <-> NADH + H+ + RCHO | cytosol_0 | 1.1.1.1, 1.1.1.71 | ACZ81_RS02770 or ACZ81_RS15785 or ACZ81_RS01595 or ACZ81_RS07000 or ACZ81_RS08955 | -
Tetradecanoyl-CoA:(acceptor) 2,3-oxidoreductase | FAD + H+ + Myristoyl-CoA <-> FADH2 + (2E)-Tetradecenoyl-CoA | cytosol_0 | 1.3.3.6, 1.3.99.-, 1.3.99.13 | ACZ81_RS14115 or ACZ81_RS00445 or ACZ81_RS13940 or ACZ81_RS11100 or ACZ81_RS11295 or ACZ81_RS08660 | -
Palmitoyl-CoA:oxygen 2-oxidoreductase | FAD + H+ + Palmitoyl-CoA <-> FADH2 + (2E)-Hexadecenoyl-CoA | cytosol_0 | 1.3.3.6, 1.3.8.9, 1.3.99.- | ACZ81_RS11100 or ACZ81_RS11295 or ACZ81_RS08660 or ACZ81_RS13940 or ACZ81_RS00445 or ACZ81_RS14115 | -
Hexanoyl-CoA:(acceptor) 2,3-oxidoreductase | FAD + H+ + Hexanoyl-CoA <-> FADH2 + (2E)-Hexenoyl-CoA | cytosol_0 | 1.3.3.6, 1.3.8.1, 1.3.99.- | ACZ81_RS08660 or ACZ81_RS11100 or ACZ81_RS11295 or ACZ81_RS13940 or ACZ81_RS14115 or ACZ81_RS00445 | -